filtered-Reactions.tbl (DriesClose/Validation-PaRMMoSaHN): THIAZOLE-SYN-GS1
Organism: an organism or community that the file does not name
5 reactions and 6 genes.

1. 1-Deoxy-D-xylulose-5-phosphate pyruvate-lyase (carboxylating), EC 2.2.1.7, 4.1.3.37
   H+ + Pyruvate + Glyceraldehyde3-phosphate => CO2 + 1-deoxy-D-xylulose5-phosphate  (cytosol)
   Genes: HFBJIN_08795

2. thiazole synthase, EC 2.8.1.10
   1-deoxy-D-xylulose5-phosphate + C-terminal Gly-NH-CH(2)-C(O)SH residue + Iminoglycine => 2 H2O + (2R,5Z)-4-methyl-5-[2-(phosphonatooxy)ethylidene]-2,5-dihydro-1,3-thiazole-2-carboxylate + C-terminal Gly-Gly residue  (cytosol)
   Genes: HFBJIN_08230

3. 2-iminoacetate synthase, EC 4.1.99.19
   NADPH + S-Adenosyl-L-methionine + L-Tyrosine => H+ + NADP + L-Methionine + p-Cresol + 5'-Deoxyadenosine + Iminoglycine  (cytosol)
   Genes: HFBJIN_08235

4. RXN-9787, EC 2.8.1.7
   L-Cysteine + a [ThiI sulfur-carrier protein]-L-cysteine => L-Alanine + a ThiI persulfide  (cytosol)
   Genes: HFBJIN_06210 or HFBJIN_07315 or HFBJIN_09560

5. RXN-9788, EC 2.8.1.7
   2 Reducedferredoxin + a ThiI persulfide + Adenylated-ThiS-Proteins => AMP + 2 Oxidizedferredoxin + a [ThiI sulfur-carrier protein]-L-cysteine + C-terminal Gly-NH-CH(2)-C(O)SH residue  (cytosol)
   Genes: HFBJIN_06210 or HFBJIN_07315 or HFBJIN_09560